One subsystem of blankName (saracardoso/Metabolic_Models), a genome-scale metabolic model of Homo sapiens: 65 reactions and 53 genes.

reaction | equation | compartment | EC | gene rule | PMID
MAR03809 | citrulline + H+ + Pi → carbamoyl-phosphate + ornithine | mitochondria | 2.1.3.3 | OTC | 12788037, 893420 Closed in the default model.
MAR03807 | AKG + ornithine ⇌ glutamate + L-glutamate 5-semialdehyde | mitochondria | 2.6.1.13 | OAT | 11465067, 3816496, 6819292
MAR03806 | glutamate + 2 H+ + NADH ⇌ H2O + L-glutamate 5-semialdehyde + NAD+ | mitochondria | 1.5.1.12 | ALDH4A1 | 1286669, 2211729
MAR03895 | ATP + glutamate → ADP + glutamyl-5-phosphate | mitochondria | 2.7.2.11 | ALDH18A1 | 10736367, 8761662 Closed in the default model.
MAR03897 | glutamyl-5-phosphate + H+ + NADPH → L-glutamate 5-semialdehyde + NADP+ + Pi | mitochondria | 1.2.1.41 | ALDH18A1 | 10736367, 8761662 Closed in the default model.
MAR08416 | acetyl-CoA + glutamate → CoA + H+ + N-acetyl-L-glutamate | mitochondria | - | NAGS | - Closed in the default model.
MAR03816 | arginine + H2O → ornithine + urea | cytosol | 3.5.3.1 | ARG2 or ARG1 | 12055339, 3583682, 743206, 9144563
MAR04212 | H+ + ornithine → CO2 + putrescine | cytosol | 4.1.1.17 | ODC1 | 10623504, 15670771, 6853503, 8608396
MAR04075 | putrescine + S-adenosylmethioninamine → 5-methylthioadenosine + H+ + spermidine | cytosol | 2.5.1.16 | SRM | 2730590, 3109311
MAR05384 | 5-methylthioadenosine + Pi → adenine + methylthioribose-1p | cytosol | 2.4.2.28 | MTAP | 1903946, 415762, 5378381, 7732755
MAR04077 | S-adenosylmethioninamine + spermidine → 5-methylthioadenosine + H+ + spermine | cytosol | 2.5.1.16, 2.5.1.22 | SMS or SRM | 2730590, 3109311
MAR06938 | CoA + H+ + N1-acetylspermidine ⇌ acetyl-CoA + spermidine | cytosol | 2.3.1.57 | SAT1 or SAT2 | 10978316
MAR06940 | CoA + H+ + N8-acetylspermidine ⇌ acetyl-CoA + spermidine | cytosol | - | - | -
MAR08603 | acetyl-CoA + putrescine → CoA + H+ + N-acetylputrescine | cytosol | 2.3.1.57 | SAT1 or SAT2 | -
MAR08604 | H2O + N-acetylputrescine + O2 → H+ + H2O2 + N4-acetylaminobutanal + NH3 | cytosol | 1.4.3.4 | AOC1 or MAOB or AOC3 or AOC2 or MAOA | -
MAR08605 | H2O + N4-acetylaminobutanal + NAD+ → 4-acetamidobutanoate + 2 H+ + NADH | cytosol | 1.2.1.3 | ALDH3A2 or ALDH2 or ALDH1B1 or ALDH9A1 or ALDH7A1 | -
MAR08606 | H2O + O2 + putrescine → 4-aminobutanal + H+ + H2O2 + NH3 | cytosol | 1.4.3.22 | AOC1 or AOC2 | - Closed in the default model.
MAR08425 | H2O + N-acetylornithine ⇌ acetate + ornithine | cytosol | 3.5.1.14 | ABHD14A-ACY1 or ACY1 | -
MAR03832 | arginine + H2O → citrulline + H+ + NH3 | cytosol | 3.5.3.6 | - | - Closed in the default model.
MAR03956 | CO2 + H2O → H+ + HCO3- | mitochondria | 4.2.1.1 | CA5B or CA5A | -
MAR04073 | H+ + SAM → CO2 + S-adenosylmethioninamine | cytosol | 4.1.1.50 | AMD1 | 1764068
MAR04190 | arginine + H+ + NADPH + O2 → H2O + N-(omega)-hydroxyarginine + NADP+ | cytosol | 1.14.13.39 | NOS2 or NOS1 or NOS3 | 11125020, 7515853 Closed in the default model.
MAR03993 | 2 N-(omega)-hydroxyarginine + NADPH + 2 O2 → 2 citrulline + H+ + 2 H2O + NADP+ + 2 NO | cytosol | 1.14.13.39 | NOS2 or NOS1 or NOS3 | - Closed in the default model.
MAR04191 | arginine + H+ → agmatine + CO2 | mitochondria | 4.1.1.19 | AZIN2 | 10800966, 14738999 Closed in the default model.
MAR04424 | agmatine + H2O → putrescine + urea | mitochondria | 3.5.3.11 | AGMAT | 11804860, 14648699 Closed in the default model.
MAR04422 | H+ + ornithine → CO2 + putrescine | extracellular | 4.1.1.17 | ODC1 | 10623504, 15670771, 6853503, 8608396
MAR04423 | H2O + O2 + putrescine → 4-aminobutanal + H+ + H2O2 + NH3 | extracellular | 1.4.3.10, 1.4.3.6 | AOC1 or AOC3 or AOC2 | 12072962, 15795708, 17006978, 6403048 Closed in the default model.
MAR04583 | creatine + H+ + SAH ⇌ guanidinoacetate + SAM | cytosol | 2.1.1.2 | GAMT | 11165387, 12969151, 13192118, 15465786, 8547310
MAR06932 | H2O + O2 + spermine → H+ + H2O2 + NH3 + spermine monoaldehyde | extracellular | 1.4.3.6, 1.4.3.21, 1.4.3.22 | AOC1 or AOC3 or AOC2 | 7040832, 10047787 Closed in the default model.
MAR06935 | H2O + O2 + spermine monoaldehyde → H+ + H2O2 + NH3 + spermine dialdehyde | extracellular | 1.4.3.6, 1.4.3.21, 1.4.3.22 | AOC1 or AOC3 or AOC2 | 10047787, 7040832 Closed in the default model.
MAR06942 | H2O + O2 + spermidine → H+ + H2O2 + NH3 + spermidine monoaldehyde 1 | extracellular | 1.4.3.6, 1.4.3.21, 1.4.3.22 | AOC1 or AOC3 or AOC2 | 10047787, 7040832 Closed in the default model.
MAR06948 | H2O + O2 + spermidine monoaldehyde 1 → H+ + H2O2 + NH3 + spermidine dialdehyde | extracellular | 1.4.3.6, 1.4.3.21, 1.4.3.22 | AOC1 or AOC3 or AOC2 | 7040832, 10047787 Closed in the default model.
MAR06945 | H2O + O2 + spermidine → H+ + H2O2 + NH3 + spermidine monoaldehyde 2 | extracellular | 1.4.3.6, 1.4.3.21, 1.4.3.22 | AOC1 or AOC3 or AOC2 | 7040832, 10047787 Closed in the default model.
MAR06951 | H2O + O2 + spermidine monoaldehyde 2 → H+ + H2O2 + NH3 + spermidine dialdehyde | extracellular | 1.4.3.6, 1.4.3.21, 1.4.3.22 | AOC1 or AOC3 or AOC2 | 10047787, 7040832 Closed in the default model.
MAR06966 | 1,3-diaminopropane + 1-pyrroline → dehydrospermidine | cytosol | 2.5.1.46 | DHPS | 9188485, 9188485, 9188485, 9188485 Closed in the default model.
MAR06965 | dehydrospermidine + H+ + NADH → NAD+ + spermidine | cytosol | 2.5.1.46 | DHPS | 9188485, 9188485, 9188485, 9188485 Closed in the default model.
MAR08426 | arginine + H2O → ornithine + urea | mitochondria | 3.5.3.1 | ARG2 or ARG1 | - Closed in the default model.
MAR08427 | ADP + creatine-phosphate + H+ → ATP + creatine | mitochondria | 2.7.3.2 | CKM or CKMT2 or CKB or CKMT1A or CKMT1B | - Closed in the default model.
MAR08431 | creatine-phosphate → creatinine + Pi | cytosol | - | - | -
MAR08432 | FAD + sarcosine + THF → 5,10-methylene-THF + FADH2 + glycine | mitochondria | 1.5.8.3 | SARDH | - Closed in the default model.
2, 3-Diketo-5-Methylthio-1-Phosphopentane Degradation Reaction | 2,3-diketo-5-methylthiopentyl-1-phosphate + H2O + O2 → 4-methylthio-2-oxobutanoic acid + formate + 2 H+ + Pi | cytosol | - | - | 2543672
MAR08607 | 4-methylthio-2-oxobutanoic acid + glutamine + 2 H+ → glutamate + methionine | cytosol | - | - | - Closed in the default model.
L-Arginine, NADPH:Oxygen Oxidoreductase (Nitric-Oxide-Forming) | arginine + 2 NADPH + 2 O2 → citrulline + 2 H2O + 2 NADP+ + NO | cytosol | 1.14.13.39 | NOS2 or NOS1 or NOS3 | 11125020, 7515853
MAR03819 | 1-pyrroline-5-carboxylate + H+ + H2O → L-glutamate 5-semialdehyde | cytosol | 1.5.1.12 | ALDH4A1 | - Closed in the default model.
MAR03820 | 1-pyrroline-5-carboxylate + H+ + H2O → L-glutamate 5-semialdehyde | mitochondria | 1.5.1.12 | ALDH4A1 | 1286669, 2211729, 8621661 Closed in the default model.
MAR03833 | 1-pyrroline-5-carboxylate + 2 H+ + NADPH → NADP+ + proline | cytosol | 1.5.1.2 | PYCR3 or PYCR2 or PYCR1 or LEFTY1 | 12514185, 2722838, 3768405, 6250440 Closed in the default model.
MAR04776 | AKG + O2 + proline → CO2 + succinate + trans-4-hydroxy-L-proline | cytosol | 1.14.11.2 | P4HA2 or P4HA1 or P4HA3 | -
MAR04778 | NAD+ + trans-4-hydroxy-L-proline → 2 H+ + L-1-pyrroline-3-hydroxy-5-carboxylate + NADH | cytosol | 1.5.1.2 | PYCR3 or PYCR2 or PYCR1 or LEFTY1 | 12514185, 3768405, 6250440, 675382 Closed in the default model.
MAR04780 | NADP+ + trans-4-hydroxy-L-proline → 2 H+ + L-1-pyrroline-3-hydroxy-5-carboxylate + NADPH | cytosol | 1.5.1.2 | PYCR3 or PYCR2 or PYCR1 or LEFTY1 | 12514185, 3768405, 6250440, 675382 Closed in the default model.
MAR08610 | FAD + proline → 1-pyrroline-5-carboxylate + FADH2 + H+ | cytosol | 1.5.99.8 | PRODH2 | - Closed in the default model.
MAR03835 | 1-pyrroline-5-carboxylate + 2 H+ + NADH → NAD+ + proline | cytosol | 1.5.1.2 | PYCR3 or PYCR2 or PYCR1 or LEFTY1 | 12376638, 12514185, 16730026, 3768405, 6250440, 9003320 Closed in the default model.
MAR03837 | 1-pyrroline-5-carboxylate + 2 H+ + NADH → NAD+ + proline | mitochondria | 1.5.1.2 | PYCR3 or PYCR2 or PYCR1 or LEFTY1 | - Closed in the default model.
MAR04777 | AKG + O2 + proline → CO2 + succinate + trans-4-hydroxy-L-proline | mitochondria | 1.14.11.2 | P4HA2 or P4HA1 or P4HA3 | - Closed in the default model.
MAR04779 | NAD+ + trans-4-hydroxy-L-proline → 2 H+ + L-1-pyrroline-3-hydroxy-5-carboxylate + NADH | mitochondria | 1.5.1.2 | PYCR3 or PYCR2 or PYCR1 or LEFTY1 | 12514185, 3768405, 6250440, 675382 Closed in the default model.
MAR04784 | 2 H2O + L-1-pyrroline-3-hydroxy-5-carboxylate + NAD+ → H+ + L-erythro-4-hydroxyglutamate + NADH | mitochondria | 1.5.1.12 | ALDH4A1 | 1286669, 15535970, 2211729 Closed in the default model.
MAR04786 | AKG + L-erythro-4-hydroxyglutamate → 4-hydroxy-2-oxoglutarate + glutamate | mitochondria | 2.6.1.1, 2.6.1.23 | GOT1 or GOT2 | - Closed in the default model.
MAR04787 | 4-hydroxy-2-oxoglutarate → glyoxalate + pyruvate | mitochondria | 4.1.3.16 | HOGA1 | - Closed in the default model.
MAR08097 | 2 H+ + L-erythro-4-hydroxyglutamate + NADH → H2O + L-4-hydroxyglutamate semialdehyde + NAD+ | mitochondria | 1.5.1.12 | ALDH4A1 | - Closed in the default model.
MAR08098 | L-erythro-4-hydroxyglutamate + OAA → 4-hydroxy-2-oxoglutarate + aspartate | mitochondria | 2.6.1.21 | GOT2 | - Closed in the default model.
MAR04785 | 2 H2O + L-1-pyrroline-3-hydroxy-5-carboxylate + NADP+ → H+ + L-erythro-4-hydroxyglutamate + NADPH | mitochondria | 1.5.1.12 | ALDH4A1 | 1286669, 2211729 Closed in the default model.
MAR08096 | H+ + H2O + L-1-pyrroline-3-hydroxy-5-carboxylate → L-4-hydroxyglutamate semialdehyde | mitochondria | 1.5.1.12 | ALDH4A1 | - Closed in the default model.
MAR04781 | NADP+ + trans-4-hydroxy-L-proline → 2 H+ + L-1-pyrroline-3-hydroxy-5-carboxylate + NADPH | mitochondria | 1.5.1.2 | PYCR3 or PYCR2 or PYCR1 or LEFTY1 | 12514185, 3768405, 6250440, 675382 Closed in the default model.
MAR08611 | FAD + proline → 1-pyrroline-5-carboxylate + FADH2 + H+ | mitochondria | 1.5.99.8 | PRODH or PRODH2 | - Closed in the default model.
MAR03838 | 1-pyrroline-5-carboxylate + H+ + ubiquinol → proline + ubiquinone | mitochondria | 1.5.99.8 | PRODH or PRODH2 | 18506409 Closed in the default model.
MAR08609 | 1-pyrroline-5-carboxylate + 2 H+ + NADPH → NADP+ + proline | mitochondria | 1.5.1.2 | PYCR3 or PYCR2 or PYCR1 or LEFTY1 | - Closed in the default model.

Subsystem: Arginine and proline metabolism